One subsystem of Enterobacter-Hormaechei (paromita98/RECONSTRUCTION-OF-GENOME-SCALE-METABOLIC-MODEL), a genome-scale metabolic model of Enterobacter hormaechei: 5 reactions and 4 genes.

reaction | equation | compartment | EC | gene rule | PMID
ATP:AMP phosphotransferase | H+ + ATP + AMP <-> 2 ADP | cytosol | 2.7.4.3 | NZ_CP035385_1_1087588_1088229 | -
IMP:L-aspartate ligase (GDP-forming) | IMP + GTP + L-Aspartate -> Phosphate + 2 H+ + GDP + Adenylosuccinate | cytosol | 6.3.4.4 | NZ_CP035385_1_434871_436166 | -
N6-(1,2-dicarboxyethyl)AMP AMP-lyase (fumarate-forming) | Adenylosuccinate <-> AMP + Fumarate | cytosol | 4.3.2.2 | NZ_CP035385_1_1800037_1798673 | -
1-(5'-Phosphoribosyl)-5-amino-4-(N-succinocarboxamide)-imidazole AMP-lyase | SAICAR <-> H+ + Fumarate + AICAR | cytosol | 4.3.2.2 | NZ_CP035385_1_1800037_1798673 | -
ATP:dAMP phosphotransferase | H+ + ATP + dAMP <-> ADP + dADP | cytosol | 2.7.4.3 | NZ_CP035385_1_1087588_1088229 or NZ_CP035385_1_122656_122036 | -

Subsystem: adenosine ribonucleotides de novo biosynthesis